sucrose degradation III (sucrose invertase) in an organism or community that the file does not name
Subsystem of MGYG000318321.gff (ParkinsonLab/ChickenGIT_modeling), a genome-scale metabolic model of an organism or community that the file does not name. It holds 5 reactions and 2 genes.

1. D-glucose-6-phosphate aldose-ketose-isomerase (rxn00558_c0), EC 5.3.1.9
   D-glucose-6-phosphate <-> D-fructose-6-phosphate  (cytosol)
   Genes: MGYG000318321_31_9973_11334

2. beta-D-Glucose 6-phosphate ketol-isomerase (rxn02380_c0), EC 5.3.1.9
   beta-D-Glucose 6-phosphate <-> D-fructose-6-phosphate  (cytosol)
   Genes: MGYG000318321_31_9973_11334

3. sucrose glucohydrolase (rxn00575_c0), EC 3.2.1.20
   H2O + Sucrose -> D-Glucose + D-Fructose  (cytosol)
   Genes: MGYG000318321_3_91198_92784

4. alpha-D-Glucose 6-phosphate ketol-isomerase (rxn01977_c0), EC 5.3.1.9
   D-glucose-6-phosphate <-> beta-D-Glucose 6-phosphate  (cytosol)
   Genes: MGYG000318321_31_9973_11334

5. alpha-D-Glucose 6-phosphate ketol-isomerase (rxn15364_c0), EC 5.3.1.9
   6-O-phosphonato-alpha-D-glucopyranose <-> 6-O-phosphonato-beta-D-fructofuranose  (cytosol)
   Genes: MGYG000318321_31_9973_11334